Biosynthesis of secondary metabolites - Candidiatus Paracoxiella cheracis
KEGG pathway cchr01110
Organism: Candidiatus Paracoxiella cheracis (Prokaryotes > Bacteria > other Gammaproteobacteria > Paracoxiella)
Projected from a reference pathway through KEGG orthologs, so not all of it need apply to this organism.
Only part of this genome's gene assignments is listed here.
Class: Pathway map

## Heme biosynthesis, plants and bacteria, glutamate => heme (module M00121, complete in this genome)
(1) L-Glutamate <=> L-Glutamyl-tRNA(Glu). tRNA(Glu) + L-Glutamate + ATP <=> L-Glutamyl-tRNA(Glu) + Diphosphate + AMP (R05578, EC 6.1.1.17). Catalysed by glutamyl-tRNA synthetase: gltX (ACJMKR_01130).
(2) L-Glutamyl-tRNA(Glu) <=> (S)-4-Amino-5-oxopentanoate. L-Glutamyl-tRNA(Glu) + NADPH + H+ <=> (S)-4-Amino-5-oxopentanoate + tRNA(Glu) + NADP+ (R04109, EC 1.2.1.70). Catalysed by glutamyl-tRNA reductase: hemA (ACJMKR_11225).
(3) (S)-4-Amino-5-oxopentanoate <=> 5-Aminolevulinate. 5-Aminolevulinate <=> (S)-4-Amino-5-oxopentanoate (R02272, EC 5.4.3.8). Catalysed by glutamate-1-semialdehyde 2,1-aminomutase: hemL (ACJMKR_00485).
(4) 5-Aminolevulinate <=> Porphobilinogen. 2 5-Aminolevulinate <=> Porphobilinogen + 2 H2O (R00036, EC 4.2.1.24). Catalysed by porphobilinogen synthase: hemB (ACJMKR_08825).
(5) Porphobilinogen <=> Hydroxymethylbilane. 4 Porphobilinogen + H2O <=> Hydroxymethylbilane + 4 Ammonia (R00084, EC 2.5.1.61). Catalysed by hydroxymethylbilane synthase: hemC (ACJMKR_11625).
(6) Hydroxymethylbilane <=> Uroporphyrinogen III. Reaction R03165.
(7) Uroporphyrinogen III <=> Coproporphyrinogen III. Uroporphyrinogen III <=> Coproporphyrinogen III + 4 CO2 (R03197, EC 4.1.1.37). Catalysed by uroporphyrinogen decarboxylase: hemE (ACJMKR_01475).
(8) Coproporphyrinogen III <=> Protoporphyrinogen IX. Coproporphyrinogen III + Oxygen <=> Protoporphyrinogen IX + 2 CO2 + 2 H2O (R03220, EC 1.3.3.3). Catalysed by coproporphyrinogen III oxidase: hemF (ACJMKR_10440).
(9) Protoporphyrinogen IX => Protoporphyrin. Protoporphyrinogen IX + 3 Acceptor <=> Protoporphyrin + 3 Reduced acceptor (R12605, EC 1.3.99.-). Catalysed by protoporphyrinogen IX oxidase: hemJ (ACJMKR_00495).
(10) Protoporphyrin <=> Heme. Protoporphyrin + Fe2+ <=> Heme + 2 H+ (R00310, EC 4.98.1.1). Catalysed by protoporphyrin/coproporphyrin ferrochelatase: hemH (ACJMKR_11205).

## Shikimate pathway, phosphoenolpyruvate + erythrose-4P => chorismate (module M00022, complete in this genome)
(1) Phosphoenolpyruvate + D-Erythrose 4-phosphate <=> 2-Dehydro-3-deoxy-D-arabino-heptonate 7-phosphate. Phosphoenolpyruvate + D-Erythrose 4-phosphate + H2O <=> 2-Dehydro-3-deoxy-D-arabino-heptonate 7-phosphate + Orthophosphate (R01826, EC 2.5.1.54). Catalysed by 3-deoxy-7-phosphoheptulonate synthase: aroF (ACJMKR_04630).
(2) 2-Dehydro-3-deoxy-D-arabino-heptonate 7-phosphate <=> 3-Dehydroquinate. 2-Dehydro-3-deoxy-D-arabino-heptonate 7-phosphate <=> 3-Dehydroquinate + Orthophosphate (R03083, EC 4.2.3.4). Catalysed by 3-dehydroquinate synthase: aroB (ACJMKR_00425).
(3) 3-Dehydroquinate <=> 3-Dehydroshikimate. 3-Dehydroquinate <=> 3-Dehydroshikimate + H2O (R03084, EC 4.2.1.10). Catalysed by 3-dehydroquinate dehydratase II: aroQ (ACJMKR_10495).
(4) 3-Dehydroshikimate <=> Shikimate. Shikimate + NADP+ <=> 3-Dehydroshikimate + NADPH + H+ (R02413, EC 1.1.1.25). Catalysed by shikimate dehydrogenase: aroE (ACJMKR_00450).
(5) Shikimate <=> Shikimate 3-phosphate. Reaction R02412.
(6) Shikimate 3-phosphate <=> 5-O-(1-Carboxyvinyl)-3-phosphoshikimate. Phosphoenolpyruvate + Shikimate 3-phosphate <=> Orthophosphate + 5-O-(1-Carboxyvinyl)-3-phosphoshikimate (R03460, EC 2.5.1.19). Catalysed by 3-phosphoshikimate 1-carboxyvinyltransferase: aroA (ACJMKR_04125).
(7) 5-O-(1-Carboxyvinyl)-3-phosphoshikimate <=> Chorismate. 5-O-(1-Carboxyvinyl)-3-phosphoshikimate <=> Chorismate + Orthophosphate (R01714, EC 4.2.3.5). Catalysed by chorismate synthase: aroC (ACJMKR_04850).

## Lysine biosynthesis, DAP aminotransferase pathway, aspartate => lysine (module M00527, partly present)
(1) L-Aspartate <=> 4-Phospho-L-aspartate. ATP + L-Aspartate <=> ADP + 4-Phospho-L-aspartate (R00480, EC 2.7.2.4). Catalysed by aspartate kinase: ACJMKR_03870.
(2) 4-Phospho-L-aspartate <=> L-Aspartate 4-semialdehyde. Reaction R02291.
(3) L-Aspartate 4-semialdehyde <=> (2S,4S)-4-Hydroxy-2,3,4,5-tetrahydrodipicolinate. L-Aspartate 4-semialdehyde + Pyruvate <=> (2S,4S)-4-Hydroxy-2,3,4,5-tetrahydrodipicolinate + H2O (R10147, EC 4.3.3.7). Catalysed by 4-hydroxy-tetrahydrodipicolinate synthase: dapA (ACJMKR_06525).
(4) (2S,4S)-4-Hydroxy-2,3,4,5-tetrahydrodipicolinate <=> 2,3,4,5-Tetrahydrodipicolinate. 2,3,4,5-Tetrahydrodipicolinate + NAD+ + H2O <=> (2S,4S)-4-Hydroxy-2,3,4,5-tetrahydrodipicolinate + NADH + H+ (R04198, EC 1.17.1.8). Catalysed by 4-hydroxy-tetrahydrodipicolinate reductase: dapB (ACJMKR_10940). Alternatively: 2,3,4,5-Tetrahydrodipicolinate + NADP+ + H2O <=> (2S,4S)-4-Hydroxy-2,3,4,5-tetrahydrodipicolinate + NADPH + H+ (R04199, EC 1.17.1.8). Catalysed by 4-hydroxy-tetrahydrodipicolinate reductase: dapB.
(5) 2,3,4,5-Tetrahydrodipicolinate <=> LL-2,6-Diaminoheptanedioate. Reaction R07613.
(6) LL-2,6-Diaminoheptanedioate <=> meso-2,6-Diaminoheptanedioate (R02735, EC 5.1.1.7). Catalysed by diaminopimelate epimerase: dapF (ACJMKR_11245).
(7) meso-2,6-Diaminoheptanedioate <=> L-Lysine. Reaction R00451.

## Ubiquinone biosynthesis, prokaryotes, chorismate (+ polyprenyl-PP) => ubiquinol (module M00117, partly present)
(1) Chorismate <=> 4-Hydroxybenzoate. Reaction R01302.
(2) 4-Hydroxybenzoate + all-trans-Polyprenyl diphosphate <=> 4-Hydroxy-3-polyprenylbenzoate. all-trans-Polyprenyl diphosphate + 4-Hydroxybenzoate <=> 4-Hydroxy-3-polyprenylbenzoate + Diphosphate (R05000, EC 2.5.1.39). Catalysed by 4-hydroxybenzoate polyprenyltransferase: ubiA (ACJMKR_11115).
(3) 4-Hydroxy-3-polyprenylbenzoate <=> 2-Polyprenylphenol. Reaction R04985.
(4) 2-Polyprenylphenol <=> 2-Polyprenyl-6-hydroxyphenol. Reaction R08768.
(5) 2-Polyprenyl-6-hydroxyphenol <=> 2-Polyprenyl-6-methoxyphenol. 2-Polyprenyl-6-hydroxyphenol + S-Adenosyl-L-methionine <=> 2-Polyprenyl-6-methoxyphenol + S-Adenosyl-L-homocysteine (R08769, EC 2.1.1.222). Catalysed by 2-polyprenyl-6-hydroxyphenyl methylase / 3-demethylubiquinone-9 3-methyltransferase: ubiG (ACJMKR_01980).
(6) 2-Polyprenyl-6-methoxyphenol <=> 2-Methoxy-6-all-trans-polyprenyl-1,4-benzoquinol. 2-Polyprenyl-6-methoxyphenol + Oxygen <=> 2-Methoxy-6-all-trans-polyprenyl-1,4-benzoquinol + H2O (R12658, EC 1.14.13.-). Catalysed by 2-octaprenyl-6-methoxyphenol hydroxylase: ubiH (ACJMKR_11005).
(7) 2-Methoxy-6-all-trans-polyprenyl-1,4-benzoquinol <=> 5-Methoxy-2-methyl-3-(all-trans-polyprenyl)benzene-1,4-diol. S-Adenosyl-L-methionine + 2-Methoxy-6-all-trans-polyprenyl-1,4-benzoquinol <=> S-Adenosyl-L-homocysteine + 5-Methoxy-2-methyl-3-(all-trans-polyprenyl)benzene-1,4-diol (R09737, EC 2.1.1.201). Catalysed by demethylmenaquinone methyltransferase / 2-methoxy-6-polyprenyl-1,4-benzoquinol methylase: ubiE (ACJMKR_11490).
(8) 5-Methoxy-2-methyl-3-(all-trans-polyprenyl)benzene-1,4-diol <=> 3-Demethylubiquinol. Reaction R12067.
(9) 3-Demethylubiquinol <=> Ubiquinol. S-Adenosyl-L-methionine + 3-Demethylubiquinol <=> S-Adenosyl-L-homocysteine + Ubiquinol (R12657, EC 2.1.1.64). Catalysed by 2-polyprenyl-6-hydroxyphenyl methylase / 3-demethylubiquinone-9 3-methyltransferase: ubiG.

## Further reactions
* (R)-Mevalonate <=> (R)-5-Phosphomevalonate. ATP + (R)-Mevalonate <=> ADP + (R)-5-Phosphomevalonate (R02245, EC 2.7.1.36). Catalysed by mevalonate kinase: mvk (ACJMKR_08640), mvk (ACJMKR_08645).
* Isopentenyl diphosphate <=> Dimethylallyl diphosphate (R01123, EC 5.3.3.2). Catalysed by isopentenyl-diphosphate Delta-isomerase: idi (ACJMKR_08655).
* N-(5'-Phospho-D-1'-ribulosylformimino)-5-amino-1-(5''-phospho-D-ribosyl)-4-imidazolecarboxamide <=> D-erythro-1-(Imidazol-4-yl)glycerol 3-phosphate. N-(5'-Phospho-D-1'-ribulosylformimino)-5-amino-1-(5''-phospho-D-ribosyl)-4-imidazolecarboxamide + L-Glutamine <=> D-erythro-1-(Imidazol-4-yl)glycerol 3-phosphate + 1-(5'-Phosphoribosyl)-5-amino-4-imidazolecarboxamide + L-Glutamate (R04558, EC 4.3.2.10). Catalysed by imidazole glycerol-phosphate synthase subunit HisF: hisF (ACJMKR_01080); imidazole glycerol-phosphate synthase subunit HisH: hisH (ACJMKR_01085).
* Glycine <=> L-Serine. 5,10-Methylenetetrahydrofolate + Glycine + H2O <=> Tetrahydrofolate + L-Serine (R00945, EC 2.1.2.1). Catalysed by glycine hydroxymethyltransferase: glyA (ACJMKR_08815).
* Glycine <=> Ammonia. Glycine + Tetrahydrofolate + NAD+ <=> 5,10-Methylenetetrahydrofolate + Ammonia + CO2 + NADH + H+ (R01221, EC 1.4.1.27). Catalysed by glycine cleavage system P protein (glycine dehydrogenase) subunit 1: gcvPA (ACJMKR_10950); dihydrolipoyl dehydrogenase: lpdA (ACJMKR_09170); glycine cleavage system T protein (aminomethyltransferase): gcvT (ACJMKR_10960); glycine cleavage system H protein: gcvH (ACJMKR_10955).
* GTP <=> 2,5-Diamino-6-(5-phospho-D-ribosylamino)pyrimidin-4(3H)-one. GTP + 4 H2O <=> Formate + 2,5-Diamino-6-(5-phospho-D-ribosylamino)pyrimidin-4(3H)-one + 2 Orthophosphate (R00425, EC 3.5.4.25). Catalysed by 3,4-dihydroxy 2-butanone 4-phosphate synthase / GTP cyclohydrolase II: ACJMKR_03080.
* 2,5-Diamino-6-(5-phospho-D-ribosylamino)pyrimidin-4(3H)-one <=> 5-Amino-6-(5'-phosphoribosylamino)uracil. 2,5-Diamino-6-(5-phospho-D-ribosylamino)pyrimidin-4(3H)-one + H2O <=> 5-Amino-6-(5'-phosphoribosylamino)uracil + Ammonia (R03459, EC 3.5.4.26). Catalysed by diaminohydroxyphosphoribosylaminopyrimidine deaminase / 5-amino-6-(5-phosphoribosylamino)uracil reductase: ribD (ACJMKR_03070).
* 5-Amino-6-(5'-phosphoribosylamino)uracil <=> 5-Amino-6-(5'-phospho-D-ribitylamino)uracil. 5-Amino-6-(5'-phospho-D-ribitylamino)uracil + NADP+ <=> 5-Amino-6-(5'-phosphoribosylamino)uracil + NADPH + H+ (R03458, EC 1.1.1.193). Catalysed by diaminohydroxyphosphoribosylaminopyrimidine deaminase / 5-amino-6-(5-phosphoribosylamino)uracil reductase: ribD.
* D-Ribulose 5-phosphate <=> L-3,4-Dihydroxybutan-2-one 4-phosphate. D-Ribulose 5-phosphate <=> L-3,4-Dihydroxybutan-2-one 4-phosphate + Formate (R07281, EC 4.1.99.12). Catalysed by 3,4-dihydroxy 2-butanone 4-phosphate synthase / GTP cyclohydrolase II: ACJMKR_03080.
* 5-Amino-6-(1-D-ribitylamino)uracil + L-3,4-Dihydroxybutan-2-one 4-phosphate <=> 6,7-Dimethyl-8-(D-ribityl)lumazine. 5-Amino-6-(1-D-ribitylamino)uracil + L-3,4-Dihydroxybutan-2-one 4-phosphate <=> 6,7-Dimethyl-8-(D-ribityl)lumazine + 2 H2O + Orthophosphate (R04457, EC 2.5.1.78). Catalysed by 6,7-dimethyl-8-ribityllumazine synthase: ribH (ACJMKR_03085).
* Demethylmenaquinol <=> Menaquinol. Demethylmenaquinol + S-Adenosyl-L-methionine <=> Menaquinol + S-Adenosyl-L-homocysteine (R09736, EC 2.1.1.163). Catalysed by demethylmenaquinone methyltransferase / 2-methoxy-6-polyprenyl-1,4-benzoquinol methylase: ubiE.
* Anthraniloyl-CoA <=> 2-Methylquinolin-4-ol. Anthraniloyl-CoA + 2 Malonyl-CoA <=> 2-Methylquinolin-4-ol + 3 CO2 + 3 CoA (R12049, EC 2.3.1.-). Catalysed by acyl carrier protein: acpP (ACJMKR_05890).
* Indoleglycerol phosphate <=> Indole. Indoleglycerol phosphate <=> Indole + D-Glyceraldehyde 3-phosphate (R02340, EC 4.2.1.20). Catalysed by tryptophan synthase alpha chain: trpA (ACJMKR_04635).
* L-Methionine <=> S-Adenosyl-L-methionine. Orthophosphate + Diphosphate + S-Adenosyl-L-methionine <=> ATP + L-Methionine + H2O (R00177, EC 2.5.1.6). Catalysed by S-adenosylmethionine synthetase: metK (ACJMKR_11560).
* (R)-5-Diphosphomevalonate <=> Isopentenyl diphosphate. ATP + (R)-5-Diphosphomevalonate <=> ADP + Orthophosphate + Isopentenyl diphosphate + CO2 (R01121, EC 4.1.1.33). Catalysed by diphosphomevalonate decarboxylase: mvaD (ACJMKR_08650).
* Acetyl-CoA + Oxaloacetate <=> Citrate. Citrate + CoA <=> Acetyl-CoA + H2O + Oxaloacetate (R00351, EC 2.3.3.1, 2.3.3.5). Catalysed by citrate synthase: gltA (ACJMKR_08715); 2-methylcitrate synthase: prpC (ACJMKR_05435).
* Citrate <=> cis-Aconitate. Citrate <=> cis-Aconitate + H2O (R01325, EC 4.2.1.3). Catalysed by aconitate hydratase A / 2-methylisocitrate dehydratase: acnA (ACJMKR_10275).
* cis-Aconitate <=> Isocitrate. Isocitrate <=> cis-Aconitate + H2O (R01900, EC 4.2.1.3). Catalysed by aconitate hydratase A / 2-methylisocitrate dehydratase: acnA.
* L-Glutamine <=> Carbamoyl phosphate. 2 ATP + L-Glutamine + HCO3- + H2O <=> 2 ADP + Orthophosphate + L-Glutamate + Carbamoyl phosphate (R00575, EC 6.3.5.5). Catalysed by carbamoyl-phosphate synthase large subunit: carB (ACJMKR_03350); carbamoyl-phosphate synthase small subunit: carA (ACJMKR_03345).
* Carbamoyl phosphate <=> L-Citrulline. Carbamoyl phosphate + L-Ornithine <=> Orthophosphate + L-Citrulline (R01398, EC 2.1.3.3). Catalysed by ornithine carbamoyltransferase: argF (ACJMKR_07790).
* Chorismate <=> Anthranilate. Chorismate + Ammonia <=> Anthranilate + Pyruvate + H2O (R00985, EC 4.1.3.27). Catalysed by anthranilate synthase component I: ACJMKR_04675; anthranilate synthase component II: ACJMKR_04665.
* Chorismate <=> Anthranilate. Chorismate + L-Glutamine <=> Anthranilate + Pyruvate + L-Glutamate (R00986, EC 4.1.3.27). Catalysed by anthranilate synthase component I: ACJMKR_04675; anthranilate synthase component II: ACJMKR_04665.
* Indoleglycerol phosphate <=> L-Tryptophan. L-Serine + Indoleglycerol phosphate <=> L-Tryptophan + D-Glyceraldehyde 3-phosphate + H2O (R02722, EC 4.2.1.20). Catalysed by tryptophan synthase alpha chain: trpA.
* Phenylpyruvate <=> L-Phenylalanine. L-Phenylalanine + 2-Oxoglutarate <=> Phenylpyruvate + L-Glutamate (R00694, EC 2.6.1.1). Catalysed by aspartate aminotransferase: ACJMKR_04055.
* L-Glutamate + L-Cysteine => gamma-L-Glutamyl-L-cysteine. ATP + L-Glutamate + L-Cysteine <=> ADP + Orthophosphate + gamma-L-Glutamyl-L-cysteine (R00894, EC 6.3.2.2). Catalysed by glutamate---cysteine ligase: gshA (ACJMKR_00530).
* Acetyl-CoA <=> Malonyl-CoA. ATP + Acetyl-CoA + HCO3- <=> ADP + Orthophosphate + Malonyl-CoA (R00742, EC 6.4.1.2). Catalysed by acetyl-CoA carboxylase, biotin carboxylase subunit: accC (ACJMKR_10485); acetyl-CoA carboxylase carboxyl transferase subunit beta: accD (ACJMKR_03725); acetyl-CoA carboxylase biotin carboxyl carrier protein: accB (ACJMKR_10490).
* Malonyl-CoA <=> Dodecanoyl-[acyl-carrier protein]. Malonyl-CoA + Acetyl-CoA <=> Dodecanoyl-[acyl-carrier protein] (R11671). Catalysed by 3-oxoacyl-[acyl-carrier protein] reductase: fabG (ACJMKR_05895).
* L-Aspartate <=> Oxaloacetate. L-Aspartate + 2-Oxoglutarate <=> Oxaloacetate + L-Glutamate (R00355, EC 2.6.1.1). Catalysed by aspartate aminotransferase: ACJMKR_04055.
* Pyruvate <=> Phosphoenolpyruvate. ATP + Pyruvate <=> ADP + Phosphoenolpyruvate (R00200, EC 2.7.1.40). Catalysed by pyruvate kinase: pyk (ACJMKR_00890).
* Pyruvate <=> Acetyl-CoA. Pyruvate + CoA + NAD+ <=> Acetyl-CoA + CO2 + NADH + H+ (R00209, EC 1.2.1.104). Catalysed by pyruvate dehydrogenase E1 component: aceE (ACJMKR_09180); dihydrolipoyl dehydrogenase: lpdA; pyruvate dehydrogenase E2 component (dihydrolipoyllysine-residue acetyltransferase): aceF (ACJMKR_09175).
* L-Tyrosine <=> 3-(4-Hydroxyphenyl)pyruvate. L-Tyrosine + 2-Oxoglutarate <=> 3-(4-Hydroxyphenyl)pyruvate + L-Glutamate (R00734, EC 2.6.1.1). Catalysed by aspartate aminotransferase: ACJMKR_04055.
* Dimethylallyl diphosphate <=> tRNA containing 6-isopentenyladenosine. Dimethylallyl diphosphate + tRNA adenine <=> Diphosphate + tRNA containing 6-isopentenyladenosine (R01122, EC 2.5.1.75). Catalysed by tRNA dimethylallyltransferase: miaA (ACJMKR_05335).
* Menaquinone <=> Menaquinol. Menaquinone + H+ + NADH <=> Menaquinol + NAD+ (R02964, EC 1.6.5.2). Catalysed by NAD(P)H dehydrogenase (quinone): wrbA (ACJMKR_09975).
* Phylloquinol <=> Phylloquinone. Phylloquinone + NADH + H+ <=> Phylloquinol + NAD+ (R03816, EC 1.6.5.2). Catalysed by NAD(P)H dehydrogenase (quinone): wrbA.
* 2-Oxoglutarate <=> Succinyl-CoA. 2-Oxoglutarate + CoA + NAD+ <=> Succinyl-CoA + CO2 + NADH + H+ (R08549, EC 1.2.1.105). Catalysed by 2-oxoglutarate dehydrogenase E1 component: ACJMKR_08740; dihydrolipoyl dehydrogenase: lpdA; 2-oxoglutarate dehydrogenase E2 component (dihydrolipoamide succinyltransferase): odhB (ACJMKR_08745).
* Uroporphyrinogen I <=> Coproporphyrinogen I. Uroporphyrinogen I <=> Coproporphyrinogen I + 4 CO2 (R04972, EC 4.1.1.37). Catalysed by uroporphyrinogen decarboxylase: hemE.
* Heme <=> Heme O. Heme + H2O + trans,trans-Farnesyl diphosphate <=> Heme O + Diphosphate (R07411, EC 2.5.1.141). Catalysed by heme o synthase: cyoE (ACJMKR_06280).
* 3-Phospho-D-glycerate <=> 3-Phosphonooxypyruvate. 3-Phospho-D-glycerate + NAD+ <=> 3-Phosphonooxypyruvate + NADH + H+ (R01513, EC 1.1.1.95). Catalysed by D-3-phosphoglycerate dehydrogenase / 2-oxoglutarate reductase: ACJMKR_10425.
* O-Phospho-L-serine <=> 3-Phosphonooxypyruvate. O-Phospho-L-serine + 2-Oxoglutarate <=> 3-Phosphonooxypyruvate + L-Glutamate (R04173, EC 2.6.1.52). Catalysed by phosphoserine aminotransferase: serC (ACJMKR_04120).
* L-Homocysteine <=> L-Methionine. 5-Methyltetrahydropteroyltri-L-glutamate + L-Homocysteine <=> Tetrahydropteroyltri-L-glutamate + L-Methionine (R04405, EC 2.1.1.14). Catalysed by 5-methyltetrahydropteroyltriglutamate--homocysteine methyltransferase: metE (ACJMKR_11575).
* 2-Phospho-D-glycerate <=> Phosphoenolpyruvate. 2-Phospho-D-glycerate <=> Phosphoenolpyruvate + H2O (R00658, EC 4.2.1.11). Catalysed by enolase 1/2/3: eno (ACJMKR_02180).
* 2-Phospho-D-glycerate <=> 3-Phospho-D-glycerate (R01518, EC 5.4.2.12). Catalysed by 2,3-bisphosphoglycerate-independent phosphoglycerate mutase: gpmI (ACJMKR_10205).
* Ammonia <=> L-Glutamine. L-Glutamine + H2O <=> L-Glutamate + Ammonia (R00256, EC 6.3.5.5). Catalysed by carbamoyl-phosphate synthase large subunit: carB; carbamoyl-phosphate synthase small subunit: carA.
* L-Proline <=> (S)-1-Pyrroline-5-carboxylate. L-Proline + Quinone <=> (S)-1-Pyrroline-5-carboxylate + Hydroquinone (R01253, EC 1.5.5.2). Catalysed by RHH-type transcriptional regulator, proline utilization regulon repressor / proline dehydrogenase / delta 1-pyrroline-5-carboxylate dehydrogenase: putA (ACJMKR_02995).
* ATP + Glycerol <=> ADP + sn-Glycerol 3-phosphate (R00847, EC 2.7.1.30). Catalysed by glycerol kinase: glpK (ACJMKR_05575).
* CDP-diacylglycerol <=> Phosphatidylserine. CDP-diacylglycerol + L-Serine <=> CMP + Phosphatidylserine (R01800, EC 2.7.8.8). Catalysed by CDP-diacylglycerol---serine O-phosphatidyltransferase: pssA (ACJMKR_09595).
* Phosphatidylserine <=> Phosphatidylethanolamine. Phosphatidylserine <=> Phosphatidylethanolamine + CO2 (R02055, EC 4.1.1.65). Catalysed by phosphatidylserine decarboxylase: asd (ACJMKR_00715).
* Phosphatidylethanolamine <=> Phosphatidyl-N-methylethanolamine. S-Adenosyl-L-methionine + Phosphatidylethanolamine <=> S-Adenosyl-L-homocysteine + Phosphatidyl-N-methylethanolamine (R02056, EC 2.1.1.17). Catalysed by phosphatidylethanolamine/phosphatidyl-N-methylethanolamine N-methyltransferase: ACJMKR_09720.
* Phosphatidyl-N-methylethanolamine <=> Phosphatidyl-N-dimethylethanolamine. S-Adenosyl-L-methionine + Phosphatidyl-N-methylethanolamine <=> S-Adenosyl-L-homocysteine + Phosphatidyl-N-dimethylethanolamine (R03424, EC 2.1.1.71). Catalysed by phosphatidylethanolamine/phosphatidyl-N-methylethanolamine N-methyltransferase: ACJMKR_09720.
* Phosphatidyl-N-dimethylethanolamine <=> Phosphatidylcholine. S-Adenosyl-L-methionine + Phosphatidyl-N-dimethylethanolamine <=> S-Adenosyl-L-homocysteine + Phosphatidylcholine (R01320, EC 2.1.1.71). Catalysed by phosphatidylethanolamine/phosphatidyl-N-methylethanolamine N-methyltransferase: ACJMKR_09720.
* ADP <=> ATP. ATP + NDP <=> ADP + Nucleoside triphosphate (R00331, EC 2.7.4.6). Catalysed by nucleoside-diphosphate kinase: ndk (ACJMKR_03520).
* sn-Glycerol 3-phosphate <=> 1-Acyl-sn-glycerol 3-phosphate. Acyl phosphate + sn-Glycerol 3-phosphate <=> 1-Acyl-sn-glycerol 3-phosphate + Orthophosphate (R12241, EC 2.3.1.275). Catalysed by acyl phosphate:glycerol-3-phosphate acyltransferase: plsY (ACJMKR_05185).
* D-Ribulose 5-phosphate <=> D-Xylulose 5-phosphate (R01529, EC 5.1.3.1). Catalysed by ribulose-phosphate 3-epimerase: rpe (ACJMKR_00540).
* 2-Polyprenyl-6-methoxyphenol <=> 2-Polyprenyl-6-methoxy-1,4-benzoquinone. 2-Polyprenyl-6-methoxyphenol + Oxygen <=> 2-Polyprenyl-6-methoxy-1,4-benzoquinone + H2O (R08773, EC 1.14.13.-). Catalysed by 2-octaprenyl-6-methoxyphenol hydroxylase: ubiH.
* 2-Polyprenyl-6-methoxy-1,4-benzoquinone <=> 2-Polyprenyl-3-methyl-6-methoxy-1,4-benzoquinone. 2-Polyprenyl-6-methoxy-1,4-benzoquinone + S-Adenosyl-L-methionine <=> 2-Polyprenyl-3-methyl-6-methoxy-1,4-benzoquinone + S-Adenosyl-L-homocysteine (R08774). Catalysed by demethylmenaquinone methyltransferase / 2-methoxy-6-polyprenyl-1,4-benzoquinol methylase: ubiE.
* D-Fructose 6-phosphate <=> D-Fructose 1,6-bisphosphate. ATP + D-Fructose 6-phosphate <=> ADP + D-Fructose 1,6-bisphosphate (R00756, EC 2.7.1.11). Catalysed by ATP-dependent phosphofructokinase / diphosphate-dependent phosphofructokinase: ACJMKR_03430.
* D-Fructose 1,6-bisphosphate <=> Glycerone phosphate + D-Glyceraldehyde 3-phosphate (R01068, EC 4.1.2.13). Catalysed by fructose 1,6-bisphosphate aldolase/phosphatase: ACJMKR_08140; fructose-bisphosphate aldolase, class II: fba (ACJMKR_00905).
* D-Glyceraldehyde 3-phosphate <=> Glycerone phosphate (R01015, EC 5.3.1.1). Catalysed by triosephosphate isomerase (TIM): tpiA (ACJMKR_08975).
* D-Glyceraldehyde 3-phosphate <=> 3-Phospho-D-glyceroyl phosphate. D-Glyceraldehyde 3-phosphate + Orthophosphate + NAD+ <=> 3-Phospho-D-glyceroyl phosphate + NADH + H+ (R01061, EC 1.2.1.12). Catalysed by glyceraldehyde 3-phosphate dehydrogenase (phosphorylating): gap (ACJMKR_00880).
* D-Glyceraldehyde 3-phosphate + D-Fructose 6-phosphate <=> D-Erythrose 4-phosphate + D-Xylulose 5-phosphate. D-Fructose 6-phosphate + D-Glyceraldehyde 3-phosphate <=> D-Erythrose 4-phosphate + D-Xylulose 5-phosphate (R01067, EC 2.2.1.1). Catalysed by transketolase: tkt (ACJMKR_00875).
* D-Glyceraldehyde 3-phosphate + Sedoheptulose 7-phosphate <=> D-Xylulose 5-phosphate + D-Ribose 5-phosphate. Sedoheptulose 7-phosphate + D-Glyceraldehyde 3-phosphate <=> D-Ribose 5-phosphate + D-Xylulose 5-phosphate (R01641, EC 2.2.1.1). Catalysed by transketolase: tkt.
* D-Ribose 5-phosphate <=> D-Ribulose 5-phosphate (R01056, EC 5.3.1.6). Catalysed by ribose 5-phosphate isomerase A: rpiA (ACJMKR_00330).
* D-Fructose 6-phosphate <=> D-Fructose 1,6-bisphosphate. D-Fructose 1,6-bisphosphate + H2O <=> D-Fructose 6-phosphate + Orthophosphate (R00762, EC 3.1.3.11). Catalysed by fructose 1,6-bisphosphate aldolase/phosphatase: ACJMKR_08140.
* D-Fructose 6-phosphate <=> D-Fructose 1,6-bisphosphate. Diphosphate + D-Fructose 6-phosphate <=> Orthophosphate + D-Fructose 1,6-bisphosphate (R00764, EC 2.7.1.90). Catalysed by ATP-dependent phosphofructokinase / diphosphate-dependent phosphofructokinase: ACJMKR_03430.
* 2-Oxoadipate <=> Glutaryl-CoA. 2-Oxoadipate + CoA + NAD+ <=> Glutaryl-CoA + CO2 + NADH + H+ (R01933, EC 1.2.1.-). Catalysed by dihydrolipoyl dehydrogenase: lpdA; 2-oxoglutarate dehydrogenase E2 component (dihydrolipoamide succinyltransferase): odhB.
* Indole <=> L-Tryptophan. L-Serine + Indole <=> L-Tryptophan + H2O (R00674, EC 4.2.1.20). Catalysed by tryptophan synthase alpha chain: trpA.
* Isocitrate <=> Oxalosuccinate. Isocitrate + NADP+ <=> Oxalosuccinate + NADPH + H+ (R01899, EC 1.1.1.42). Catalysed by isocitrate dehydrogenase: icd (ACJMKR_06405).
* Oxalosuccinate <=> 2-Oxoglutarate. Oxalosuccinate <=> 2-Oxoglutarate + CO2 (R00268, EC 1.1.1.42). Catalysed by isocitrate dehydrogenase: icd.
* (S)-Malate <=> Fumarate. (S)-Malate <=> Fumarate + H2O (R01082, EC 4.2.1.2). Catalysed by fumarate hydratase, class II: fumC (ACJMKR_05045).
* alpha-D-Glucose 6-phosphate <=> beta-D-Glucose 6-phosphate (R02739, EC 5.3.1.9). Catalysed by glucose-6-phosphate isomerase: pgi (ACJMKR_07465).
* alpha-D-Glucose 6-phosphate <=> beta-D-Fructose 6-phosphate (R02740, EC 5.3.1.9). Catalysed by glucose-6-phosphate isomerase: pgi.
* alpha-D-Glucose 6-phosphate <=> D-Fructose 6-phosphate (R13199, EC 5.3.1.9). Catalysed by glucose-6-phosphate isomerase: pgi.
* D-Glucose 6-phosphate <=> D-Fructose 6-phosphate (R00771, EC 5.3.1.9). Catalysed by glucose-6-phosphate isomerase: pgi.
* alpha,alpha-Trehalose <=> D-Glucose. alpha,alpha-Trehalose + H2O <=> 2 D-Glucose (R00010, EC 3.2.1.28). Catalysed by alpha,alpha-trehalase: treF (ACJMKR_08300).
* Succinate <=> Succinyl-CoA. ATP + Succinate + CoA <=> ADP + Orthophosphate + Succinyl-CoA (R00405, EC 6.2.1.5). Catalysed by succinyl-CoA synthetase alpha subunit: sucD (ACJMKR_08755); succinyl-CoA synthetase beta subunit: sucC (ACJMKR_08750).
* Succinate <=> Fumarate. Quinone + Succinate <=> Hydroquinone + Fumarate (R02164, EC 1.3.5.1). Catalysed by succinate dehydrogenase flavoprotein subunit: sdhA (ACJMKR_08730); succinate dehydrogenase cytochrome b subunit: sdhC (ACJMKR_08720); succinate dehydrogenase membrane anchor subunit: sdhD (ACJMKR_08725).
* Fe-coproporphyrin III <=> Coproporphyrin III. Fe-coproporphyrin III + 2 H+ <=> Coproporphyrin III + Fe2+ (R11329, EC 4.99.1.9). Catalysed by protoporphyrin/coproporphyrin ferrochelatase: hemH.
* Aminofructose 6-phosphate <=> Iminoerythrose 4-phosphate. Aminofructose 6-phosphate + D-Ribose 5-phosphate <=> Iminoerythrose 4-phosphate + Sedoheptulose 7-phosphate (R06590, EC 2.2.1.1). Catalysed by transketolase: tkt.
* AMP <=> ADP. ATP + AMP <=> 2 ADP (R00127, EC 2.7.4.3). Catalysed by adenylate kinase: adk (ACJMKR_09210).
* IMP <=> 1-(5'-Phosphoribosyl)-5-formamido-4-imidazolecarboxamide. IMP + H2O <=> 1-(5'-Phosphoribosyl)-5-formamido-4-imidazolecarboxamide (R01127, EC 3.5.4.10). Catalysed by phosphoribosylaminoimidazolecarboxamide formyltransferase / IMP cyclohydrolase: purH (ACJMKR_01825).
* IMP <=> Xanthosine 5'-phosphate. IMP + NAD+ + H2O <=> Xanthosine 5'-phosphate + NADH + H+ (R01130, EC 1.1.1.205). Catalysed by IMP dehydrogenase: guaB (ACJMKR_08250).
* Xanthosine 5'-phosphate <=> Xanthosine. Xanthosine 5'-phosphate + H2O <=> Xanthosine + Orthophosphate (R02719, EC 3.1.3.5). Catalysed by 5'/3'-nucleotidase: surE (ACJMKR_02190).
* L-Asparagine <=> L-Aspartate. L-Asparagine + H2O <=> L-Aspartate + Ammonia (R00485, EC 3.5.1.1). Catalysed by L-asparaginase: ansA (ACJMKR_05920).
* L-Asparagine <=> L-Aspartate. ATP + L-Aspartate + L-Glutamine + H2O <=> AMP + Diphosphate + L-Asparagine + L-Glutamate (R00578, EC 6.3.5.4). Catalysed by asparagine synthase (glutamine-hydrolysing): asnB (ACJMKR_07495).
* 5-Phosphoribosylamine <=> 5-Phospho-alpha-D-ribose 1-diphosphate. 5-Phosphoribosylamine + Diphosphate + L-Glutamate <=> L-Glutamine + 5-Phospho-alpha-D-ribose 1-diphosphate + H2O (R01072, EC 2.4.2.14). Catalysed by amidophosphoribosyltransferase: purF (ACJMKR_03745).
* Butanoyl-CoA <=> Crotonoyl-CoA. Butanoyl-CoA + NAD+ <=> Crotonoyl-CoA + NADH + H+ (R01171, EC 1.3.1.44). Catalysed by enoyl-[acyl-carrier protein] reductase / trans-2-enoyl-CoA reductase (NAD+): fabV (ACJMKR_01430).
* (S)-3-Hydroxybutanoyl-CoA <=> Acetoacetyl-CoA. (S)-3-Hydroxybutanoyl-CoA + NAD+ <=> Acetoacetyl-CoA + NADH + H+ (R01975, EC 1.1.1.35). Catalysed by 3-hydroxyacyl-CoA dehydrogenase / enoyl-CoA hydratase / 3-hydroxybutyryl-CoA epimerase: ACJMKR_04445.
* (S)-3-Hydroxybutanoyl-CoA <=> Crotonoyl-CoA. (S)-3-Hydroxybutanoyl-CoA <=> Crotonoyl-CoA + H2O (R03026, EC 4.2.1.17). Catalysed by 3-hydroxyacyl-CoA dehydrogenase / enoyl-CoA hydratase / 3-hydroxybutyryl-CoA epimerase: ACJMKR_04445.
* 5-Phosphoribosylamine <=> 5'-Phosphoribosylglycinamide. ATP + 5-Phosphoribosylamine + Glycine <=> ADP + Orthophosphate + 5'-Phosphoribosylglycinamide (R04144, EC 6.3.4.13). Catalysed by phosphoribosylamine---glycine ligase: purD (ACJMKR_01820).
* 5'-Phosphoribosyl-N-formylglycinamide <=> 2-(Formamido)-N1-(5'-phosphoribosyl)acetamidine. ATP + 5'-Phosphoribosyl-N-formylglycinamide + L-Glutamine + H2O <=> ADP + Orthophosphate + 2-(Formamido)-N1-(5'-phosphoribosyl)acetamidine + L-Glutamate (R04463, EC 6.3.5.3). Catalysed by phosphoribosylformylglycinamidine synthase: purL (ACJMKR_03010).
* 2-(Formamido)-N1-(5'-phosphoribosyl)acetamidine <=> Aminoimidazole ribotide. ATP + 2-(Formamido)-N1-(5'-phosphoribosyl)acetamidine <=> ADP + Orthophosphate + Aminoimidazole ribotide (R04208, EC 6.3.3.1). Catalysed by phosphoribosylformylglycinamidine cyclo-ligase: purM (ACJMKR_10110).
* 5-Carboxyamino-1-(5-phospho-D-ribosyl)imidazole <=> 1-(5-Phospho-D-ribosyl)-5-amino-4-imidazolecarboxylate (R07405, EC 5.4.99.18). Catalysed by 5-(carboxyamino)imidazole ribonucleotide mutase: purE (ACJMKR_11410).
* 1-(5-Phospho-D-ribosyl)-5-amino-4-imidazolecarboxylate <=> 1-(5'-Phosphoribosyl)-5-amino-4-(N-succinocarboxamide)-imidazole. ATP + 1-(5-Phospho-D-ribosyl)-5-amino-4-imidazolecarboxylate + L-Aspartate <=> ADP + Orthophosphate + 1-(5'-Phosphoribosyl)-5-amino-4-(N-succinocarboxamide)-imidazole (R04591, EC 6.3.2.6). Catalysed by phosphoribosylaminoimidazole-succinocarboxamide synthase: purC (ACJMKR_06515).
* 1-(5'-Phosphoribosyl)-5-amino-4-(N-succinocarboxamide)-imidazole <=> 1-(5'-Phosphoribosyl)-5-amino-4-imidazolecarboxamide. 1-(5'-Phosphoribosyl)-5-amino-4-(N-succinocarboxamide)-imidazole <=> Fumarate + 1-(5'-Phosphoribosyl)-5-amino-4-imidazolecarboxamide (R04559, EC 4.3.2.2). Catalysed by adenylosuccinate lyase: purB (ACJMKR_07550).
* 1-(5'-Phosphoribosyl)-5-amino-4-imidazolecarboxamide <=> 1-(5'-Phosphoribosyl)-5-formamido-4-imidazolecarboxamide. 10-Formyltetrahydrofolate + 1-(5'-Phosphoribosyl)-5-amino-4-imidazolecarboxamide <=> Tetrahydrofolate + 1-(5'-Phosphoribosyl)-5-formamido-4-imidazolecarboxamide (R04560, EC 2.1.2.3). Catalysed by phosphoribosylaminoimidazolecarboxamide formyltransferase / IMP cyclohydrolase: purH.
* (2S,3S)-3-Hydroxy-2-methylbutanoyl-CoA <=> 2-Methylacetoacetyl-CoA. (2S,3S)-3-Hydroxy-2-methylbutanoyl-CoA + NAD+ <=> 2-Methylacetoacetyl-CoA + NADH + H+ (R04203, EC 1.1.1.35). Catalysed by 3-hydroxyacyl-CoA dehydrogenase / enoyl-CoA hydratase / 3-hydroxybutyryl-CoA epimerase: ACJMKR_04445.
* (2S,3S)-3-Hydroxy-2-methylbutanoyl-CoA <=> 2-Methylbut-2-enoyl-CoA. (2S,3S)-3-Hydroxy-2-methylbutanoyl-CoA <=> 2-Methylbut-2-enoyl-CoA + H2O (R04204, EC 4.2.1.17). Catalysed by 3-hydroxyacyl-CoA dehydrogenase / enoyl-CoA hydratase / 3-hydroxybutyryl-CoA epimerase: ACJMKR_04445.
* 2-Octaprenyl-6-methoxy-1,4-benzoquinone <=> 2-Octaprenyl-3-methyl-6-methoxy-1,4-benzoquinone. 2-Octaprenyl-6-methoxy-1,4-benzoquinone + S-Adenosyl-L-methionine <=> 2-Octaprenyl-3-methyl-6-methoxy-1,4-benzoquinone + S-Adenosyl-L-homocysteine (R04990). Catalysed by demethylmenaquinone methyltransferase / 2-methoxy-6-polyprenyl-1,4-benzoquinol methylase: ubiE.
* 2-Octaprenyl-3-methyl-5-hydroxy-6-methoxy-1,4-benzoquinone <=> Ubiquinone-8. 2-Octaprenyl-3-methyl-5-hydroxy-6-methoxy-1,4-benzoquinone + S-Adenosyl-L-methionine <=> Ubiquinone-8 + S-Adenosyl-L-homocysteine (R05614, EC 2.1.1.64). Catalysed by 2-polyprenyl-6-hydroxyphenyl methylase / 3-demethylubiquinone-9 3-methyltransferase: ubiG.
* UDP-glucose <=> D-Glucose 1-phosphate. UTP + D-Glucose 1-phosphate <=> Diphosphate + UDP-glucose (R00289, EC 2.7.7.9). Catalysed by UTP--glucose-1-phosphate uridylyltransferase: galU (ACJMKR_07460).
* (S)-3-Methyl-2-oxopentanoic acid + Enzyme N6-(lipoyl)lysine <=> [Dihydrolipoyllysine-residue (2-methylpropanoyl)transferase] S-(2-methylbutanoyl)dihydrolipoyllysine + CO2 (R04225, EC 1.2.4.4). Catalysed by 2-oxoisovalerate dehydrogenase E1 component subunit alpha: pdhA (ACJMKR_03040).
* Enzyme N6-(dihydrolipoyl)lysine + NAD+ <=> Enzyme N6-(lipoyl)lysine + NADH + H+ (R07618, EC 1.8.1.4). Catalysed by dihydrolipoyl dehydrogenase: lpdA.

## Other genes on the map
* glpE (ACJMKR_04495): thiosulfate sulfurtransferase [K02439; EC 2.8.1.1]
* plsX (ACJMKR_05905): phosphate acyltransferase [K03621; EC 2.3.1.274]

## Modules complete in this genome
* Shikimate pathway, phosphoenolpyruvate + erythrose-4P => chorismate (M00022)
* Heme biosynthesis, plants and bacteria, glutamate => heme (M00121)
